Lactobacillus paralimentarius strain KACC 12383 (Tjmoutinho/Lactobacillus): Reactions with no subsystem (part 2 of 2)
Organism: Companilactobacillus paralimentarius
307 reactions and 222 genes.

152. 11-methyl-3-oxo-dodecanoyl-ACP:NADP+ oxidoreductase, EC 1.1.1.0
   NADPH + H+ + 11-methyl-3-oxo-dodecanoyl-ACP => NADP + 11-methyl-3-hydroxy-dodecanoyl-ACP  (cytosol)

153. 11-methyl-3-hydroxy-dodecanoyl-ACP hydro-lyase, EC 4.2.1.0
   11-methyl-3-hydroxy-dodecanoyl-ACP => H2O + 11-methyl-trans-dodec-2-enoyl-ACP  (cytosol)

154. 11-methyl-trans-dodec-2-enoyl-ACP:NADP+ oxidoreductase (A-specific), EC 1.3.1.0
   NADPH + H+ + 11-methyl-trans-dodec-2-enoyl-ACP => NADP + 11-methyl-dodecanoyl-ACP  (cytosol)

155. 11-methyl-dodecanoyl-ACP:malonyl-[acyl-carrier-protein] C-acyltransferase (decarboxylating), EC 2.3.1.0
   Malonyl-acyl-carrierprotein- + 11-methyl-dodecanoyl-ACP => CO2 + ACP + 13-methyl-3-oxo-tetra-decanoyl-ACP  (cytosol)

156. 13-methyl-3-oxo-tetra-decanoyl-ACP:NADP+ oxidoreductase, EC 1.1.1.0
   NADPH + H+ + 13-methyl-3-oxo-tetra-decanoyl-ACP => NADP + 13-methyl-3-hydroxy-tetra-decanoyl-ACP  (cytosol)

157. 13-methyl-3-hydroxy-tetra-decanoyl-ACP hydro-lyase, EC 4.2.1.0
   13-methyl-3-hydroxy-tetra-decanoyl-ACP => H2O + 13-methyl-trans-tetra-dec-2-enoyl-ACP  (cytosol)

158. 13-methyl-trans-tetra-dec-2-enoyl-ACP:NADP+ oxidoreductase (A-specific), EC 1.3.1.0
   NADPH + H+ + 13-methyl-trans-tetra-dec-2-enoyl-ACP => NADP + 13-methyl-tetra-decanoyl-ACP  (cytosol)

159. 13-methyl-tetra-decanoyl-ACP:malonyl-[acyl-carrier-protein] C-acyltransferase (decarboxylating), EC 2.3.1.0
   Malonyl-acyl-carrierprotein- + 13-methyl-tetra-decanoyl-ACP => CO2 + ACP + 15-methyl-3-oxo-hexa-decanoyl-ACP  (cytosol)

160. 15-methyl-3-oxo-hexa-decanoyl-ACP:NADP+ oxidoreductase, EC 1.1.1.0
   NADPH + H+ + 15-methyl-3-oxo-hexa-decanoyl-ACP => NADP + 15-methyl-3-hydroxy-hexa-decanoyl-ACP  (cytosol)

161. 15-methyl-3-hydroxy-hexa-decanoyl-ACP hydro-lyase, EC 4.2.1.0
   15-methyl-3-hydroxy-hexa-decanoyl-ACP => H2O + 15-methyl-trans-hexa-dec-2-enoyl-ACP  (cytosol)

162. 15-methyl-trans-hexa-dec-2-enoyl-ACP:NADP+ oxidoreductase (A-specific), EC 1.3.1.0
   NADPH + H+ + 15-methyl-trans-hexa-dec-2-enoyl-ACP => NADP + 15-methyl-hexa-decanoyl-ACP  (cytosol)

163. 4-methyl-3-oxo-hexanoyl-ACP:NADP+ oxidoreductase, EC 1.1.1.0
   NADPH + H+ + 4-methyl-3-oxo-hexanoyl-ACP => NADP + 4-methyl-3-hydroxy-hexanoyl-ACP  (cytosol)

164. 4-methyl-3-hydroxy-hexanoyl-ACP hydro-lyase, EC 4.2.1.0
   4-methyl-3-hydroxy-hexanoyl-ACP => H2O + 4-methyl-trans-hex-2-enoyl-ACP  (cytosol)

165. 4-methyl-trans-hex-2-enoyl-ACP:NAD+ oxidoreductase (A-specific), EC 1.3.1.0
   NADH + H+ + 4-methyl-trans-hex-2-enoyl-ACP => NAD + 4-methyl-hexanoyl-ACP  (cytosol)

166. 4-methyl-hexanoyl-ACP:malonyl-[acyl-carrier-protein] C-acyltransferase (decarboxylating), EC 2.3.1.0
   Malonyl-acyl-carrierprotein- + 4-methyl-hexanoyl-ACP => CO2 + ACP + 6-methyl-3-oxo-octanoyl-ACP  (cytosol)

167. 6-methyl-3-oxo-octanoyl-ACP:NADP+ oxidoreductase, EC 1.1.1.0
   NADPH + H+ + 6-methyl-3-oxo-octanoyl-ACP => NADP + 6-methyl-3-hydroxy-octanoyl-ACP  (cytosol)

168. 6-methyl-3-hydroxy-octanoyl-ACP hydro-lyase, EC 4.2.1.0
   6-methyl-3-hydroxy-octanoyl-ACP => H2O + 6-methyl-trans-oct-2-enoyl-ACP  (cytosol)

169. 6-methyl-trans-oct-2-enoyl-ACP:NADP+ oxidoreductase (A-specific), EC 1.3.1.0
   NADPH + H+ + 6-methyl-trans-oct-2-enoyl-ACP => NADP + 6-methyl-octanoyl-ACP  (cytosol)

170. 6-methyl-octanoyl-ACP:malonyl-[acyl-carrier-protein] C-acyltransferase (decarboxylating), EC 2.3.1.0
   Malonyl-acyl-carrierprotein- + 6-methyl-octanoyl-ACP => CO2 + ACP + 8-methyl-3-oxo-decanoyl-ACP  (cytosol)

171. 8-methyl-3-oxo-decanoyl-ACP:NADP+ oxidoreductase, EC 1.1.1.0
   NADPH + H+ + 8-methyl-3-oxo-decanoyl-ACP => NADP + 8-methyl-3-hydroxy-decanoyl-ACP  (cytosol)

172. 8-methyl-3-hydroxy-decanoyl-ACP hydro-lyase, EC 4.2.1.0
   8-methyl-3-hydroxy-decanoyl-ACP => H2O + 8-methyl-trans-dec-2-enoyl-ACP  (cytosol)

173. 8-methyl-trans-dec-2-enoyl-ACP:NADP+ oxidoreductase (A-specific), EC 1.3.1.0
   NADPH + H+ + 8-methyl-trans-dec-2-enoyl-ACP => NADP + 8-methyl-decanoyl-ACP  (cytosol)

174. 8-methyl-decanoyl-ACP:malonyl-[acyl-carrier-protein] C-acyltransferase (decarboxylating), EC 2.3.1.0
   Malonyl-acyl-carrierprotein- + 8-methyl-decanoyl-ACP => CO2 + ACP + 10-methyl-3-oxo-dodecanoyl-ACP  (cytosol)

175. 10-methyl-3-oxo-dodecanoyl-ACP:NADP+ oxidoreductase, EC 1.1.1.0
   NADPH + H+ + 10-methyl-3-oxo-dodecanoyl-ACP => NADP + 10-methyl-3-hydroxy-dodecanoyl-ACP  (cytosol)

176. 10-methyl-3-hydroxy-dodecanoyl-ACP hydro-lyase, EC 4.2.1.0
   10-methyl-3-hydroxy-dodecanoyl-ACP => H2O + 10-methyl-trans-dodec-2-enoyl-ACP  (cytosol)

177. 10-methyl-trans-dodec-2-enoyl-ACP:NAD+ oxidoreductase (A-specific), EC 1.3.1.0
   NADH + H+ + 10-methyl-trans-dodec-2-enoyl-ACP => NAD + 10-methyl-dodecanoyl-ACP  (cytosol)

178. 10-methyl-dodecanoyl-ACP:malonyl-[acyl-carrier-protein] C-acyltransferase (decarboxylating), EC 2.3.1.0
   Malonyl-acyl-carrierprotein- + 10-methyl-dodecanoyl-ACP => CO2 + ACP + 12-methyl-3-oxo-tetra-decanoyl-ACP  (cytosol)

179. 12-methyl-3-oxo-tetra-decanoyl-ACP:NADP+ oxidoreductase, EC 1.1.1.0
   NADPH + H+ + 12-methyl-3-oxo-tetra-decanoyl-ACP => NADP + 12-methyl-3-hydroxy-tetra-decanoyl-ACP  (cytosol)

180. 12-methyl-3-hydroxy-tetra-decanoyl-ACP hydro-lyase, EC 4.2.1.0
   12-methyl-3-hydroxy-tetra-decanoyl-ACP => H2O + 12-methyl-trans-tetra-dec-2-enoyl-ACP  (cytosol)

181. 12-methyl-trans-tetra-dec-2-enoyl-ACP:NADP+ oxidoreductase (A-specific), EC 1.3.1.0
   NADPH + H+ + 12-methyl-trans-tetra-dec-2-enoyl-ACP => NADP + 12-methyl-tetra-decanoyl-ACP  (cytosol)

182. 12-methyl-tetra-decanoyl-ACP:malonyl-[acyl-carrier-protein] C-acyltransferase (decarboxylating), EC 2.3.1.0
   Malonyl-acyl-carrierprotein- + 12-methyl-tetra-decanoyl-ACP => CO2 + ACP + 14-methyl-3-oxo-hexa-decanoyl-ACP  (cytosol)

183. 14-methyl-3-oxo-hexa-decanoyl-ACP:NADP+ oxidoreductase, EC 1.1.1.0
   NADPH + H+ + 14-methyl-3-oxo-hexa-decanoyl-ACP => NADP + 14-methyl-3-hydroxy-hexa-decanoyl-ACP  (cytosol)

184. 14-methyl-3-hydroxy-hexa-decanoyl-ACP hydro-lyase, EC 4.2.1.0
   14-methyl-3-hydroxy-hexa-decanoyl-ACP => H2O + 14-methyl-trans-hexa-dec-2-enoyl-ACP  (cytosol)

185. 14-methyl-trans-hexa-dec-2-enoyl-ACP:NADP+ oxidoreductase (A-specific), EC 1.3.1.0
   NADPH + H+ + 14-methyl-trans-hexa-dec-2-enoyl-ACP => NADP + 14-methyl-hexa-decanoyl-ACP  (cytosol)

186. DNA replication
   => DNA replication  (cytosol)
   Genes: 83526_._5_._peg_._110 and 83526_._5_._peg_._1114 and 83526_._5_._peg_._1115 and 83526_._5_._peg_._1118 and 83526_._5_._peg_._1119 and 83526_._5_._peg_._1121 and 83526_._5_._peg_._1165 and 83526_._5_._peg_._118 and 83526_._5_._peg_._119 and 83526_._5_._peg_._1229 and 83526_._5_._peg_._1247 and 83526_._5_._peg_._1590 and 83526_._5_._peg_._1966 and 83526_._5_._peg_._610 and 83526_._5_._peg_._68 and 83526_._5_._peg_._80 and 83526_._5_._peg_._81 and 83526_._5_._peg_._87

187. ATP:guanidinoethyyl-methyl-phosphate phosphotransferase, EC 2.7.3.7
   ATP + Guanidinoethyl methyl phosphate <=> ADP + H+ + N'-Phosphoguanidinoethyl methyl phosphate  (cytosol)
   Genes: 83526_._5_._peg_._1460

188. ATP:D-ribose-5-phosphate 1-phosphotransferase, EC 2.7.1.18
   ATP + H+ + ribose-5-phosphate <=> ADP + Ribose 1,5-bisphosphate  (cytosol)
   Genes: 83526_._5_._peg_._1675

189. isopentadecanoyl-lipoteichoic acid synthesis (n=24), linked, glucose substituted, EC 2.4.1.52
   24 UDP-glucose + Isopentadecanoyllipoteichoic acid (n=24), linked, unsubstituted <=> 24 UDP + Isopentadecanoyllipoteichoic acid (n=24), linked, glucose substituted  (cytosol)
   Genes: 83526_._5_._peg_._1944

190. Deoxylimonate A-ring-lactonohydrolase, EC 3.1.1.46
   H2O + Deoxylimonate <=> H+ + Deoxylimononic acid D-ring-lactone  (cytosol)
   Genes: 83526_._5_._peg_._952

191. isohexadecanoyl-phosphatidate cytidylyltransferase, EC 2.7.7.41
   CTP + 1,2-diisohexadecanoyl-sn-glycerol 3-phosphate <=> PPi + H+ + CDP-1,2-diisohexadecanoylglycerol  (cytosol)
   Genes: 83526_._5_._peg_._1278

192. rxn03463, EC 2.4.99.8
   CMP-N-acetylneuraminate + GT1a <=> CMP + H+ + GQ1  (cytosol)
   Genes: 83526_._5_._peg_._1223

193. Acylneuraminyl hydrolase, EC 3.2.1.18
   Neu5Ac + GT1b <=> H2O + GQ1  (cytosol)
   Genes: 83526_._5_._peg_._1906 or 83526_._5_._peg_._2222 or 83526_._5_._peg_._2356 or 83526_._5_._peg_._2463 or 83526_._5_._peg_._696

194. Lactose galactohydrolase, EC 3.2.1.108, 3.2.1.23
   H2O + LACT <=> D-Glucose + Galactose  (cytosol)
   Genes: (83526_._5_._peg_._1329 or 83526_._5_._peg_._215 or 83526_._5_._peg_._996) or (83526_._5_._peg_._1329 or 83526_._5_._peg_._215 or 83526_._5_._peg_._996)

195. Maltodextrin glucosidase (maltopentaose)
   H2O + Maltopentaose <=> D-Glucose + Maltotetraose  (cytosol)
   Genes: 83526_._5_._peg_._1019 or 83526_._5_._peg_._1335 or 83526_._5_._peg_._333 or 83526_._5_._peg_._334

196. Maltodextrin glucosidase (maltohexaose)
   H2O + Maltohexaose <=> D-Glucose + Maltopentaose  (cytosol)
   Genes: 83526_._5_._peg_._1019 or 83526_._5_._peg_._1335 or 83526_._5_._peg_._333 or 83526_._5_._peg_._334

197. Maltodextrin glucosidase (maltotetraose)
   H2O + Maltotetraose <=> D-Glucose + Amylotriose  (cytosol)
   Genes: 83526_._5_._peg_._1019 or 83526_._5_._peg_._1335 or 83526_._5_._peg_._333 or 83526_._5_._peg_._334

198. D-glucose aldose-ketose-isomerase, EC 5.3.1.5
   D-Glucose <=> D-Fructose  (cytosol)
   Genes: 83526_._5_._peg_._2192 or 83526_._5_._peg_._2212

199. ATP:D-fructose 6-phosphotransferase, EC 2.7.1.1, 2.7.1.4
   ATP + D-Fructose <=> ADP + H+ + D-fructose-6-phosphate  (cytosol)
   Genes: 83526_._5_._peg_._1049

200. ITP:D-fructose-6-phosphate 1-phosphotransferase, EC 2.7.1.11
   ITP + D-fructose-6-phosphate <=> H+ + IDP + D-fructose-1,6-bisphosphate  (cytosol)
   Genes: 83526_._5_._peg_._2070

201. UTP:D-fructose-6-phosphate 1-phosphotransferase, EC 2.7.1.11
   UTP + D-fructose-6-phosphate <=> UDP + H+ + D-fructose-1,6-bisphosphate  (cytosol)
   Genes: 83526_._5_._peg_._2070

202. ADP:D-fructose-6-phosphate 1-phosphotransferase, EC 2.7.1.146
   ADP + D-fructose-6-phosphate <=> AMP + 2 H+ + D-fructose-1,6-bisphosphate  (cytosol)
   Genes: 83526_._5_._peg_._128 or 83526_._5_._peg_._1958

203. CTP:D-fructose-6-phosphate 1-phosphotransferase, EC 2.7.1.11
   CTP + D-fructose-6-phosphate <=> H+ + CDP + D-fructose-1,6-bisphosphate  (cytosol)
   Genes: 83526_._5_._peg_._2070

204. D-mannose-6-phosphate aldose-ketose-isomerase, EC 5.3.1.8
   D-mannose-6-phosphate <=> D-fructose-6-phosphate  (cytosol)
   Genes: 83526_._5_._peg_._629

205. D-glucose-6-phosphate aldose-ketose-isomerase, EC 5.3.1.9
   D-glucose-6-phosphate <=> D-fructose-6-phosphate  (cytosol)
   Genes: 83526_._5_._peg_._2212

206. Maltodextrin glucosidase (maltoheptaose)
   H2O + Maltoheptaose <=> D-Glucose + Maltohexaose  (cytosol)
   Genes: 83526_._5_._peg_._1019 or 83526_._5_._peg_._1335 or 83526_._5_._peg_._333 or 83526_._5_._peg_._334

207. beta-glucosidase (methyl-alpha-D-glucoside), EC 3.2.1.21
   H2O + alpha-Methyl-D-glucoside <=> D-Glucose + Methanol  (cytosol)
   Genes: 83526_._5_._peg_._1906 or 83526_._5_._peg_._2222 or 83526_._5_._peg_._2356 or 83526_._5_._peg_._2463 or 83526_._5_._peg_._696

208. beta-glucosidase, EC 3.2.1.21
   H2O + beta-Methylglucoside <=> D-Glucose + Methanol  (cytosol)
   Genes: 83526_._5_._peg_._1906 or 83526_._5_._peg_._2222 or 83526_._5_._peg_._2356 or 83526_._5_._peg_._2463 or 83526_._5_._peg_._696

209. Gal-beta1->3GalNAc-beta1->4Gal-beta1->4Glc-beta1->1'Cer galactohydrolase, EC 3.2.1.23
   H2O + GA1 <=> Galactose + GA2  (cytosol)
   Genes: 83526_._5_._peg_._1329 or 83526_._5_._peg_._215 or 83526_._5_._peg_._996

210. rxn06752, EC 3.2.1.18
   H2O + GM2 <=> Neu5Ac + GA2  (cytosol)
   Genes: 83526_._5_._peg_._1906 or 83526_._5_._peg_._2222 or 83526_._5_._peg_._2356 or 83526_._5_._peg_._2463 or 83526_._5_._peg_._696

211. rxn06394, EC 3.2.1.18
   Neu5Ac + LacCer <=> H2O + GM3  (cytosol)
   Genes: 83526_._5_._peg_._1906 or 83526_._5_._peg_._2222 or 83526_._5_._peg_._2356 or 83526_._5_._peg_._2463 or 83526_._5_._peg_._696

212. rxn03467, EC 3.2.1.18
   H2O + GT1b <=> Neu5Ac + GD1b  (cytosol)
   Genes: 83526_._5_._peg_._1906 or 83526_._5_._peg_._2222 or 83526_._5_._peg_._2356 or 83526_._5_._peg_._2463 or 83526_._5_._peg_._696

213. rxn06760, EC 3.2.1.18
   Neu5Ac + GM1 <=> H2O + GD1a  (cytosol)
   Genes: 83526_._5_._peg_._1906 or 83526_._5_._peg_._2222 or 83526_._5_._peg_._2356 or 83526_._5_._peg_._2463 or 83526_._5_._peg_._696

214. rxn03185, EC 2.4.99.8
   CMP-N-acetylneuraminate + GD1a <=> CMP + H+ + GT1b  (cytosol)
   Genes: 83526_._5_._peg_._1223

215. rxn06759, EC 2.4.99.8
   CMP-N-acetylneuraminate + GM1 <=> CMP + H+ + GD1b  (cytosol)
   Genes: 83526_._5_._peg_._1223

216. ATP:nucleoside-phosphate phosphotransferase, EC 2.7.4.4
   ATP + Nucleoside phosphate <=> ADP + NDP  (cytosol)
   Genes: 83526_._5_._peg_._1227

217. myristoyl-lipoteichoic acid synthesis (n=24), unlinked, D-alanine substituted
   24 ATP + 24 D-Alanine + Myristoyllipoteichoic acid (n=24), linked, unsubstituted => 24 PPi + 24 AMP + 50 H+ + Myristoyllipoteichoic acid (n=24), linked, D-alanine substituted  (cytosol)
   Genes: 83526_._5_._peg_._1913

218. CDP-diacylglycerol synthetase (n-C14:1), EC 2.7.7.41
   CTP + 1,2-ditetradec-7-enoyl-sn-glycerol 3-phosphate <=> PPi + H+ + CDP-1,2-ditetradec-7-enoylglycerol  (cytosol)
   Genes: 83526_._5_._peg_._1278

219. O3-acetyl-L-serine:thiosulfate 2-amino-2-carboxyethyltransferase (reducing, L-cysteine-forming), EC 2.5.1.47, 2.5.1.49
   H2S2O3 + O-Acetyl-L-serine + trdrd => Acetate + H+ + Sulfite + L-Cysteine + trdox  (cytosol)
   Genes: 83526_._5_._peg_._2045

220. citrate oxaloacetate-lyase (forming acetate from the pro-S carboxymethyl group of citrate), EC 4.1.3.6
   Citrate <=> Acetate + Oxaloacetate  (cytosol)
   Genes: 83526_._5_._peg_._2060 or 83526_._5_._peg_._2061 or 83526_._5_._peg_._2059

221. rxn02687, EC 1.1.1.379, 1.2.1.-
   NAD + (R)-Mandelate <=> NADH + H+ + Benzoylformate  (cytosol)
   Genes: 83526_._5_._peg_._2409

222. ATP:sedoheptulose 1-phosphotransferase, EC 2.7.1.3
   ATP + Volemulose <=> ADP + Sedoheptulose 1-phosphate  (cytosol)
   Genes: 83526_._5_._peg_._1489

223. reduced-riboflavin:NAD+ oxidoreductase, EC 1.5.1.30, 1.5.1.41
   NADH + 2 H+ + Riboflavin <=> NAD + Reduced riboflavin  (cytosol)
   Genes: 83526_._5_._peg_._1220

224. 2-Acetolactate carboxy-lyase, EC 4.1.1.5
   H+ + ALCTT => CO2 + ACTN  (cytosol)
   Genes: 83526_._5_._peg_._880

225. NAD kinase (dTTP), EC 2.7.1.23
   NAD + TTP <=> NADP + H+ + dTDP  (cytosol)
   Genes: 83526_._5_._peg_._2143

226. methionyl aminopeptidase
   H2O + gly-pro-L => Glycine + L-Proline  (cytosol)
   Genes: 83526_._5_._peg_._2006 or 83526_._5_._peg_._53

227. FACOAL150(anteiso), EC 6.2.1.3
   ATP + CoA + fa4 => PPi + AMP + fa4coa  (cytosol)
   Genes: 83526_._5_._peg_._704

228. isotetradecanoyl-phosphatidate cytidylyltransferase, EC 2.7.7.41
   CTP + 1,2-diisotetradecanoyl-sn-glycerol 3-phosphate <=> PPi + H+ + CDP-1,2-diisotetradecanoylglycerol  (cytosol)
   Genes: 83526_._5_._peg_._1278

229. lactate oxidation, EC 1.1.2.3
   L-Lactate + Ubiquinone-8 => Pyruvate + Ubiquinol-8  (cytosol)
   Genes: 83526_._5_._peg_._1808 or 83526_._5_._peg_._471

230. 2-Acetolactate pyruvate-lyase (carboxylating), EC 2.2.1.6
   TPP + ALCTT <=> Pyruvate + 2-Hydroxyethyl-ThPP  (cytosol)
   Genes: 83526_._5_._peg_._881

231. Citramalyl-CoA hydro-lyase, EC 4.2.1.56
   Citramalyl-CoA <=> H2O + Itaconyl-CoA  (cytosol)
   Genes: 83526_._5_._peg_._2585

232. Biuret amidohydrolase, EC 3.5.1.84
   H2O + H+ + Biuret <=> CO2 + NH3 + Urea  (cytosol)
   Genes: 83526_._5_._peg_._1606 or 83526_._5_._peg_._890

233. isopentadecanoyl-lipoteichoic acid synthesis (n=24), unlinked, D-alanine substituted
   24 ATP + 24 D-Alanine + Isopentadecanoyllipoteichoic acid (n=24), linked, unsubstituted => 24 PPi + 24 AMP + 48 H+ + Isopentadecanoyllipoteichoic acid (n=24), linked, D-alanine substituted  (cytosol)
   Genes: 83526_._5_._peg_._1913

234. Undecaprenyl-diphospho-N-acetylmuramoyl-(N-acetylglucosamine)-, EC 6.3.1.2
   ATP + NH3 + Undecaprenyl-diphospho-N-acetylmuramoyl-(N-acetylglucosamine)-L-alanyl-D-glutamyl-L-lysyl-D-alanyl-D-alanine => ADP + Phosphate + H+ + Undecaprenyl-diphospho-N-acetylmuramoyl-(N-acetylglucosamine)-L-alanyl-D-glutaminyl-L-lysyl-D-alanyl-D-alanine  (cytosol)
   Genes: 83526_._5_._peg_._2387

235. guanylate kinase (GMP:dATP)
   H+ + dATP + GMP <=> GDP + dADP  (cytosol)
   Genes: 83526_._5_._peg_._1227

236. rxn03282, EC 1.1.1.1
   NAD + 5beta-Cholestane-3alpha,7alpha,26-triol <=> NADH + H+ + 3alpha,7alpha-Dihydroxy-5beta-cholestan-26-al  (cytosol)
   Genes: 83526_._5_._peg_._1555 or 83526_._5_._peg_._2271 or 83526_._5_._peg_._2347 or 83526_._5_._peg_._76

237. Isomaltose 6-alpha-D-glucanohydrolase, EC 3.2.1.10
   H2O + Brachiose => 2 D-Glucose  (cytosol)
   Genes: 83526_._5_._peg_._1019 or 83526_._5_._peg_._1335 or 83526_._5_._peg_._333 or 83526_._5_._peg_._334

238. RNA transcription
   => RNA transcription  (cytosol)
   Genes: 83526_._5_._peg_._1112 and 83526_._5_._peg_._1246 and 83526_._5_._peg_._1283 and 83526_._5_._peg_._257 and 83526_._5_._peg_._485 and 83526_._5_._peg_._486 and 83526_._5_._peg_._520 and 83526_._5_._peg_._942 and 83526_._5_._peg_._943

239. Lysophospholipase L1 (2-acylglycerophosphotidate, n-C14:1) (periplasm), EC 3.1.1.5
   H2O + 1-tetradec-7-enoyl-sn-glycerol 3-phosphate => 2 H+ + Glycerol-3-phosphate + tetradecenoate  (cytosol)
   Genes: 83526_._5_._peg_._952

240. N-Methylhexanamide amidohydrolase, EC 3.5.1.39
   H2O + N-Methylhexanamide <=> Methanamine + Hexanoate  (cytosol)
   Genes: 83526_._5_._peg_._2128

241. CDP-diacylglycerol synthetase (n-C12:0), EC 2.7.7.41
   CTP + 1,2-didodecanoyl-sn-glycerol 3-phosphate <=> PPi + H+ + CDP-1,2-didodecanoylglycerol  (cytosol)
   Genes: 83526_._5_._peg_._1278

242. alpha-D-Hexose 1-phosphate 1,6-phosphomutase, EC 5.4.2.2
   alpha-D-Hexose 1-phosphate <=> alpha-D-Hexose 6-phosphate  (cytosol)
   Genes: 83526_._5_._peg_._1345

243. Acetyl-CoA:maltose O-acetyltransferase, EC 2.3.1.79
   Acetyl-CoA + Maltose => CoA + Acetyl-maltose  (cytosol)
   Genes: 83526_._5_._peg_._674

244. isotetradecanoyl-lipoteichoic acid synthesis (n=24), unlinked, D-alanine substituted
   24 ATP + 24 D-Alanine + Isotetradecanoyllipoteichoic acid (n=24), linked, unsubstituted => 24 PPi + 24 AMP + 48 H+ + Isotetradecanoyllipoteichoic acid (n=24), linked, D-alanine substituted  (cytosol)
   Genes: 83526_._5_._peg_._1913

245. aminopeptidase, EC 3.4.13.18
   H2O + Ala-Leu => L-Alanine + L-Leucine  (cytosol)
   Genes: 83526_._5_._peg_._2006 or 83526_._5_._peg_._53

246. Secondary_alcohol:NAD+ oxidoreductase, EC 1.1.1.1
   NAD + Secondary alcohol <=> NADH + H+ + Ketone  (cytosol)
   Genes: 83526_._5_._peg_._1555 or 83526_._5_._peg_._2271 or 83526_._5_._peg_._2347 or 83526_._5_._peg_._76

247. myristoyl-lipoteichoic acid synthesis (n=24), linked, glucose substituted, EC 2.4.1.52
   24 UDP-glucose + Myristoyllipoteichoic acid (n=24), linked, unsubstituted <=> 24 UDP + Myristoyllipoteichoic acid (n=24), linked, glucose substituted  (cytosol)
   Genes: 83526_._5_._peg_._1944

248. FACOAL170(anteiso), EC 6.2.1.3
   ATP + CoA + fa12 => PPi + AMP + fa12coa  (cytosol)
   Genes: 83526_._5_._peg_._704

249. Protein biosynthesis
   => Protein biosynthesis  (cytosol)
   Genes: (83526_._5_._peg_._1157 or 83526_._5_._peg_._1193) and (83526_._5_._peg_._1198 or 83526_._5_._peg_._540 or 83526_._5_._peg_._600) and (83526_._5_._peg_._507 or 83526_._5_._peg_._541) and 83526_._5_._peg_._1113 and 83526_._5_._peg_._1120 and 83526_._5_._peg_._1122 and 83526_._5_._peg_._1129 and 83526_._5_._peg_._1140 and 83526_._5_._peg_._1166 and 83526_._5_._peg_._1174 and 83526_._5_._peg_._1175 and 83526_._5_._peg_._1192 and 83526_._5_._peg_._1214 and 83526_._5_._peg_._1216 and 83526_._5_._peg_._1230 and 83526_._5_._peg_._1240 and 83526_._5_._peg_._1251 and 83526_._5_._peg_._1254 and 83526_._5_._peg_._1273 and 83526_._5_._peg_._1580 and 83526_._5_._peg_._1588 and 83526_._5_._peg_._1589 and 83526_._5_._peg_._1621 and 83526_._5_._peg_._1645 and 83526_._5_._peg_._1649 and 83526_._5_._peg_._1924 and 83526_._5_._peg_._1970 and 83526_._5_._peg_._1971 and 83526_._5_._peg_._2371 and 83526_._5_._peg_._2400 and 83526_._5_._peg_._268 and 83526_._5_._peg_._269 and 83526_._5_._peg_._275 and 83526_._5_._peg_._282 and 83526_._5_._peg_._283 and 83526_._5_._peg_._432 and 83526_._5_._peg_._443 and 83526_._5_._peg_._463 and 83526_._5_._peg_._478 and 83526_._5_._peg_._483 and 83526_._5_._peg_._489 and 83526_._5_._peg_._490 and 83526_._5_._peg_._493 and 83526_._5_._peg_._494 and 83526_._5_._peg_._495 and 83526_._5_._peg_._496 and 83526_._5_._peg_._497 and 83526_._5_._peg_._498 and 83526_._5_._peg_._499 and 83526_._5_._peg_._500 and 83526_._5_._peg_._501 and 83526_._5_._peg_._502 and 83526_._5_._peg_._503 and 83526_._5_._peg_._504 and 83526_._5_._peg_._505 and 83526_._5_._peg_._506 and 83526_._5_._peg_._508 and 83526_._5_._peg_._509 and 83526_._5_._peg_._510 and 83526_._5_._peg_._511 and 83526_._5_._peg_._512 and 83526_._5_._peg_._513 and 83526_._5_._peg_._517 and 83526_._5_._peg_._518 and 83526_._5_._peg_._519 and 83526_._5_._peg_._521 and 83526_._5_._peg_._526 and 83526_._5_._peg_._527 and 83526_._5_._peg_._595 and 83526_._5_._peg_._596 and 83526_._5_._peg_._604 and 83526_._5_._peg_._605 and 83526_._5_._peg_._657

250. CDP-diacylglycerol synthetase (n-C16:1), EC 2.7.7.41
   CTP + 1,2-dihexadec-9-enoyl-sn-glycerol 3-phosphate <=> PPi + H+ + CDP-1,2-dihexadec-9-enoylglycerol  (cytosol)
   Genes: 83526_._5_._peg_._1278

251. anteisopentadecanoyl-phosphatidate cytidylyltransferase, EC 2.7.7.41
   CTP + 1,2-dianteisopentadecanoyl-sn-glycerol 3-phosphate <=> PPi + H+ + CDP-1,2-dianteisopentadecanoylglycerol  (cytosol)
   Genes: 83526_._5_._peg_._1278

252. Lysophospholipase L2 (2-acylglycerophosphoglycerol, n-C14:1), EC 3.1.1.5
   H2O + 2-Acyl-sn-glycero-3-phosphoglycerol tetradec-7-enoyl => H+ + Glycerophosphoglycerol + tetradecenoate  (cytosol)
   Genes: 83526_._5_._peg_._952

253. palmitoyl-lipoteichoic acid synthesis (n=24), unlinked, D-alanine substituted
   24 ATP + 24 D-Alanine + Palmitoyllipoteichoic acid (n=24), linked, unsubstituted => 24 PPi + 24 AMP + 48 H+ + Palmitoyllipoteichoic acid (n=24), linked, D-alanine substituted  (cytosol)
   Genes: 83526_._5_._peg_._1913

254. isohexadecanoyl-lipoteichoic acid synthesis (n=24), unlinked, D-alanine substituted
   24 ATP + 24 D-Alanine + Isohexadecanoyllipoteichoic acid (n=24), linked, unsubstituted => 24 PPi + 24 AMP + 48 H+ + Isohexadecanoyllipoteichoic acid (n=24), linked, D-alanine substituted  (cytosol)
   Genes: 83526_._5_._peg_._1913

255. Maltodextrin glucosidase (dextrin)
   5 H2O + Dextrin => 6 D-Glucose  (cytosol)
   Genes: 83526_._5_._peg_._1019 or 83526_._5_._peg_._1335 or 83526_._5_._peg_._333 or 83526_._5_._peg_._334

256. anteisopentadecanoyl-lipoteichoic acid synthesis (n=24), linked, glucose substituted, EC 2.4.1.52
   24 UDP-glucose + Anteisopentadecanoyllipoteichoic acid (n=24), linked, unsubstituted <=> 24 UDP + Anteisopentadecanoyllipoteichoic acid (n=24), linked, glucose substituted  (cytosol)
   Genes: 83526_._5_._peg_._1944

257. UDPglucosamine 4-epimerase, EC 5.1.3.16
   UDP-glucosamine <=> UDP-galactosamine  (cytosol)
   Genes: 83526_._5_._peg_._1301 or 83526_._5_._peg_._2560

258. Arbutin 6-phosphate glucohydrolase, EC 3.2.1.86
   H2O + Arbutin-6P <=> D-glucose-6-phosphate + Quinol  (cytosol)
   Genes: 83526_._5_._peg_._1311 or 83526_._5_._peg_._1356 or 83526_._5_._peg_._144 or 83526_._5_._peg_._1482 or 83526_._5_._peg_._1508 or 83526_._5_._peg_._1509 or 83526_._5_._peg_._1841 or 83526_._5_._peg_._231 or 83526_._5_._peg_._2463 or 83526_._5_._peg_._384 or 83526_._5_._peg_._5 or 83526_._5_._peg_._528 or 83526_._5_._peg_._6 or 83526_._5_._peg_._691 or 83526_._5_._peg_._701 or 83526_._5_._peg_._731 or 83526_._5_._peg_._867

259. trehalose 6-phosphate:phosphate b-D-glucosyltransferase, EC 2.4.1.216
   Phosphate + Trehalose 6-phosphate <=> D-glucose-6-phosphate + beta-D-Glucose 1-phosphate  (cytosol)
   Genes: 83526_._5_._peg_._1836 or 83526_._5_._peg_._2475

260. 6-phospho-beta-glucosidase
   H2O + Salicin-6P => D-glucose-6-phosphate + Saligenin  (cytosol)
   Genes: 83526_._5_._peg_._1311 or 83526_._5_._peg_._1356 or 83526_._5_._peg_._144 or 83526_._5_._peg_._1482 or 83526_._5_._peg_._1508 or 83526_._5_._peg_._1509 or 83526_._5_._peg_._1841 or 83526_._5_._peg_._231 or 83526_._5_._peg_._2463 or 83526_._5_._peg_._384 or 83526_._5_._peg_._5 or 83526_._5_._peg_._528 or 83526_._5_._peg_._6 or 83526_._5_._peg_._691 or 83526_._5_._peg_._701 or 83526_._5_._peg_._731 or 83526_._5_._peg_._867

261. ATP:erythritol 4-phosphotransferase, EC 2.7.1.27
   ATP + Phycite <=> ADP + D-Erythritol 4-phosphate  (cytosol)
   Genes: 83526_._5_._peg_._1938 or 83526_._5_._peg_._1939 or 83526_._5_._peg_._388

262. rxn04132
   H2O + 5-Hydroxyisourate => CO2 + H+ + (R)-Allantoin  (cytosol)

263. anteisopentadecanoyl-lipoteichoic acid synthesis (n=24), unlinked, D-alanine substituted
   24 ATP + 24 D-Alanine + Anteisopentadecanoyllipoteichoic acid (n=24), linked, unsubstituted => 24 PPi + 24 AMP + 47 H+ + Anteisopentadecanoyllipoteichoic acid (n=24), linked, D-alanine substituted  (cytosol)
   Genes: 83526_._5_._peg_._1913

264. Se-Adenosylselenohomocysteine hydrolase, EC 3.3.1.1
   H2O + Se-Adenosylselenohomocysteine <=> Adenosine + Selenohomocysteine  (cytosol)
   Genes: 83526_._5_._peg_._728

265. Lysophospholipase L2 (2-acylglycerophosphoethanolamine, n-C14:1), EC 3.1.1.5
   H2O + 2-Acyl-sn-glycero-3-phosphoethanolamine tetradec-7-enoyl => H+ + Glycerophosphoethanolamine + tetradecenoate  (cytosol)
   Genes: 83526_._5_._peg_._952

266. ATP:protein-L-histidine N(pi)-phosphotransferase, EC 2.7.13.1
   ATP + Protein histidine <=> ADP + H+ + Protein N-pros-phosphohistidine  (cytosol)
   Genes: 83526_._5_._peg_._1089 or 83526_._5_._peg_._2273 or 83526_._5_._peg_._2367 or 83526_._5_._peg_._2375

267. FACOAL140(ISO), EC 6.2.1.3
   ATP + CoA + fa1 => PPi + AMP + fa1coa  (cytosol)
   Genes: 83526_._5_._peg_._704

268. isotetradecanoyl-lipoteichoic acid synthesis (n=24), linked, glucose substituted, EC 2.4.1.52
   24 UDP-glucose + Isotetradecanoyllipoteichoic acid (n=24), linked, unsubstituted <=> 24 UDP + Isotetradecanoyllipoteichoic acid (n=24), linked, glucose substituted  (cytosol)
   Genes: 83526_._5_._peg_._1944

269. CDP-diacylglycerol synthetase (n-C18:1), EC 2.7.7.41
   CTP + 1,2-dioctadec-11-enoyl-sn-glycerol 3-phosphate <=> PPi + H+ + CDP-1,2-dioctadec-11-enoylglycerol  (cytosol)
   Genes: 83526_._5_._peg_._1278

270. rxn06750, EC 2.4.99.8
   CMP-N-acetylneuraminate + GM2 <=> CMP + H+ + GD2  (cytosol)
   Genes: 83526_._5_._peg_._1223

271. malonate carboxy-lyase (biotin-independent/biotin-dependent), EC 4.1.1.88, 4.1.1.89
   H+ + Malonate => CO2 + Acetate  (cytosol)
   Genes: 83526_._5_._peg_._2086 and 83526_._5_._peg_._2086 and 83526_._5_._peg_._2089

272. CDP-diacylglycerol synthetase (n-C16:0), EC 2.7.7.41
   CTP + 1,2-dihexadecanoyl-sn-glycerol 3-phosphate <=> PPi + H+ + CDP-1,2-dihexadecanoylglycerol  (cytosol)
   Genes: 83526_._5_._peg_._1278

273. [Protein]-L-serine epimerase, EC 5.1.1.16
   Protein serine <=> [Protein]-D-serine  (cytosol)
   Genes: 83526_._5_._peg_._665

274. FACOAL170(ISO), EC 6.2.1.3
   ATP + CoA + fa11 => PPi + AMP + fa11coa  (cytosol)
   Genes: 83526_._5_._peg_._704

275. CMP-N-acetylneuraminate:alpha-N-acetylneuraminyl-2,3-beta-D-galactoside alpha-2,8-N-acetylneuraminyltransferase, EC 2.4.99.8
   CMP-N-acetylneuraminate + alpha-N-Acetylneuraminyl-2,3-beta-D-galactosyl-R <=> CMP + H+ + alpha-N-Acetylneuraminyl-2,8-alpha-N-acetylneuraminyl-2,3-beta-D- galactosyl-R  (cytosol)
   Genes: 83526_._5_._peg_._1223

276. Lysophospholipase L1 (2-acylglycerophosphoethanolamine, n-C18:0) (periplasm), EC 3.1.1.5
   H2O + H+ + L-2-Lysophosphatidylethanolamine => Glycerophosphoethanolamine + ocdca  (cytosol)
   Genes: 83526_._5_._peg_._952

277. S-Methyl-3-phospho-1-thio-D-glycerate phosphohydrolase, EC 3.1.3.14
   H2O + S-Methyl-3-phospho-1-thio-D-glycerate <=> Phosphate + H+ + S-Methyl-1-thio-D-glycerate  (cytosol)
   Genes: 83526_._5_._peg_._1845

278. isohexadecanoyl-lipoteichoic acid synthesis (n=24), linked, glucose substituted, EC 2.4.1.52
   24 UDP-glucose + Isohexadecanoyllipoteichoic acid (n=24), linked, unsubstituted <=> 24 UDP + Isohexadecanoyllipoteichoic acid (n=24), linked, glucose substituted  (cytosol)
   Genes: 83526_._5_._peg_._1944

279. Lysolecithin 2,3-acylmutase, EC 5.4.1.1
   3-Lysolecithin <=> 2-Lysolecithin  (cytosol)
   Genes: 83526_._5_._peg_._2103 or 83526_._5_._peg_._2287

280. FACOAL150(ISO), EC 6.2.1.3
   ATP + CoA + fa3 => PPi + AMP + fa3coa  (cytosol)
   Genes: 83526_._5_._peg_._704

281. isopentadecanoyl-phosphatidate cytidylyltransferase, EC 2.7.7.41
   CTP + 1,2-diisopentadecanoyl-sn-glycerol 3-phosphate <=> PPi + H+ + CDP-1,2-diisopentadecanoylglycerol  (cytosol)
   Genes: 83526_._5_._peg_._1278

282. Dihydrolipoamide:NAD+ oxidoreductase, EC 1.8.1.4
   NAD + Dihydrolipoamide <=> NADH + H+ + Lipoamide  (cytosol)
   Genes: 83526_._5_._peg_._1601

283. 2-oxoglutarate:[dihydrolipoyllysine-residue succinyltransferase]-lipoyllysine 2-oxidoreductase (decarboxylating, acceptor-succinylating), EC 1.2.4.2
   2-Oxoglutarate + H+ + Lipoamide <=> CO2 + S-Succinyldihydrolipoamide  (cytosol)
   Genes: 83526_._5_._peg_._809

284. Lysophospholipase L2 (2-acylglycerophosphotidate, n-C14:1), EC 3.1.1.5
   H2O + 2-tetradec-7-enoyl-sn-glycerol 3-phosphate => 2 H+ + Glycerol-3-phosphate + tetradecenoate  (cytosol)
   Genes: 83526_._5_._peg_._952

285. 6-phospho-beta-D-glucosyl-(1->4)-D-glucose 6-phosphoglucohydrolase, EC 3.2.1.86
   H2O + cellobiose 6-phoshate => D-Glucose + D-glucose-6-phosphate  (cytosol)
   Genes: (83526_._5_._peg_._1311 or 83526_._5_._peg_._1356 or 83526_._5_._peg_._144 or 83526_._5_._peg_._1482 or 83526_._5_._peg_._1508 or 83526_._5_._peg_._1509 or 83526_._5_._peg_._1841 or 83526_._5_._peg_._231 or 83526_._5_._peg_._2463 or 83526_._5_._peg_._384 or 83526_._5_._peg_._5 or 83526_._5_._peg_._528 or 83526_._5_._peg_._6 or 83526_._5_._peg_._691 or 83526_._5_._peg_._701 or 83526_._5_._peg_._731 or 83526_._5_._peg_._867) or (83526_._5_._peg_._1311 or 83526_._5_._peg_._1356 or 83526_._5_._peg_._144 or 83526_._5_._peg_._1482 or 83526_._5_._peg_._1508 or 83526_._5_._peg_._1509 or 83526_._5_._peg_._1841 or 83526_._5_._peg_._231 or 83526_._5_._peg_._2463 or 83526_._5_._peg_._384 or 83526_._5_._peg_._5 or 83526_._5_._peg_._528 or 83526_._5_._peg_._6 or 83526_._5_._peg_._691 or 83526_._5_._peg_._701 or 83526_._5_._peg_._731 or 83526_._5_._peg_._867)

286. Undecaprenyl-diphospho-N-acetylmuramoyl-(N-acetylglucosamine)-, EC 6.3.1.2
   ATP + NH3 + Undecaprenyl-diphospho-N-acetylmuramoyl--N-acetylglucosamine-L-ala-D-glu-meso-2-6-diaminopimeloyl-D-ala-D-ala => ADP + Phosphate + H+ + Undecaprenyl-diphospho-N-acetylmuramoyl-(N-acetylglucosamine)-L-alanyl-D-glutaminyl-meso-2,6-diaminopimeloyl-D-alanyl-D-alanine  (cytosol)
   Genes: 83526_._5_._peg_._2387

287. adenylate kinase (Inorganic triphosphate)
   AMP + Triphosphate <=> ADP + PPi  (cytosol)
   Genes: 83526_._5_._peg_._515

288. rxn04133
   H2O + 5-Hydroxyisourate => CO2 + H+ + Allantoin  (cytosol)

289. hydrogen peroxide reductase (thioredoxin), EC 1.11.1.-
   H2O2 + trdrd => 2 H2O + trdox  (cytosol)
   Genes: Thioredoxin or Thioredoxin

290. CDP-diacylglycerol synthetase (n-C14:0), EC 2.7.7.41
   CTP + 1,2-ditetradecanoyl-sn-glycerol 3-phosphate <=> PPi + H+ + CDP-1,2-ditetradecanoylglycerol  (cytosol)
   Genes: 83526_._5_._peg_._1278

291. 2-dehydropantoate formaldehyde-lyase (3-methyl-2-oxobutanoate-forming), EC 2.1.2.11, 4.1.2.12
   2-Dehydropantoate <=> Formaldehyde + 3-Methyl-2-oxobutanoate  (cytosol)
   Genes: 83526_._5_._peg_._1268

292. formaldehyde:NAD+ oxidoreductase (mycothiol-formylating), EC 1.2.1.-, 1.2.1.66
   NAD + Formaldehyde + Mycothiol <=> NADH + H+ + S-Formylmycothiol  (cytosol)
   Genes: 83526_._5_._peg_._2409

293. rxn11584, EC 3.1.8.1
   H2O + Aryl dialkyl phosphate <=> H+ + Phenol + Dialkyl phosphate  (cytosol)
   Genes: 83526_._5_._peg_._554

294. trans-hexaprenyltranstransferase, EC 2.5.1.-, 2.5.1.30
   Isopentenyldiphosphate + all-trans-Hexaprenyl diphosphate => PPi + H+ + all-trans-Heptaprenyl diphosphate  (cytosol)

295. rxn12008, EC 2.5.1.-
   Isopentenyldiphosphate + all-trans-Heptaprenyl diphosphate => PPi + H+ + Farnesylfarnesylgeraniol  (cytosol)

296. 2-octaprenyl-6-methoxyphenol hydroxylase
   O2 + 2-Octaprenyl-6-methoxyphenol => H2O + 2-Octaprenyl-6-methoxy-1,4-benzoquinone  (cytosol)

297. 2-octaprenylphenol hydroxylase
   O2 + 2 2-Octaprenylphenol => 2 2-Octaprenyl-6-hydroxyphenol  (cytosol)

298. Adenosine 3',5'-bisphosphate 3'-phosphohydrolase, EC 3.1.3.7
   H2O + Adenosine 3-5-bisphosphate => Phosphate + AMP  (cytosol)

299. CDP-glycerol:poly(glycerophosphate) glycerophosphotransferase, EC 2.7.8.12
   45 CDPglycerol + N-Acetyl-beta-D-mannosaminyl-1,4-N-acetyl-D- glucosaminyldiphosphoundecaprenol => 45 CMP + 45 H+ + Prenol-45n teichoic acid  (cytosol)

300. Poly(glycerol-phosphate) alpha-glucosyltransferase, EC 2.4.1.52
   45 UDP-glucose + Prenol-45n teichoic acid <=> 45 UDP + Prenol-45n teichoic acid-glucose substituted  (cytosol)
   Genes: 83526_._5_._peg_._1944

301. D-alanine-poly(phosphoribitol) ligase, EC 6.1.1.13
   45 ATP + 45 D-Alanine + Prenol-45n teichoic acid => 45 PPi + 45 AMP + 90 H+ + Prenol-45n teichoic acid-alanine substituted  (cytosol)
   Genes: 83526_._5_._peg_._1910 and 83526_._5_._peg_._1911 and 83526_._5_._peg_._1913

302. TECA4S
   H2O + 30 UDP-glucose + 30 UDP-N-acetyl-D-galactosamine => 30 UDP + 30 H+ + 30 UMP + tcam  (cytosol)

303. L-Lactate dehydrogenase (menaquinone), EC 1.1.2.3
   L-Lactate + Menaquinone 8 => Pyruvate + Menaquinol 8  (cytosol)
   Genes: 83526_._5_._peg_._1808 or 83526_._5_._peg_._471

304. S-Adenosyl-L-methionine:unsaturated-phospholipid methyltransferase (methenylating), EC 2.1.1.16
   S-Adenosyl-L-methionine + Phospholipid olefinic fatty acid <=> S-Adenosyl-homocysteine + H+ + Phospholipid methylene fatty acid  (cytosol)
   Genes: 83526_._5_._peg_._2591

305. S-adenosylmethione:2-demthylmenaquinone methyltransferase (menaquinone 7)
   S-Adenosyl-homocysteine + H+ + Menaquinone 7 => S-Adenosyl-L-methionine + 2dmmq7  (cytosol)

306. S-adenosylmethione:2-demethylmenaquinone methyltransferase
   S-Adenosyl-L-methionine + 2-Demethylmenaquinone 8 => S-Adenosyl-homocysteine + H+ + Menaquinone 8  (cytosol)

307. 1,4-dihydroxy-2-naphthoate octaprenyltransferase
   NADH + CO2 + PPi + H+ + 2dmmq7 => NAD + 1-4-Dihydroxy-2-naphthoate + all-trans-Heptaprenyl diphosphate  (cytosol)